thioredoxin pathway in an organism or community that the file does not name
Subsystem of Zea_mays_SEED_model (pascalschlaepferprivate/fba_model_tests), a genome-scale metabolic model of an organism or community that the file does not name. It holds 3 reactions.
The model file names no subsystems; reactions are grouped by the subsystem or pathway that their identifiers have in BiGG, VMH, KEGG or MetaCyc, so a group may be only a fragment of its pathway.

reaction | equation | compartment | EC | gene rule | PMID
rxn27318_c0: NADPH thioredoxin reductase | NADPH + Ox-Thioredoxin → NADP + H+ + Red-Thioredoxin | cytosol_0 | 1.8.1.9 | unknown gene | -
rxn27318_d0: NADPH thioredoxin reductase d0 | NADPH + Ox-Thioredoxin → NADP + H+ + Red-Thioredoxin | stroma_0 | 1.8.1.9 | unknown gene | -
rxn27318_m0: NADPH thioredoxin reductase m0 | NADPH + Ox-Thioredoxin → NADP + H+ + Red-Thioredoxin | mitochondria_0 | 1.8.1.9 | unknown gene | -